Escherichia_45 (cgj-tang/MAMBO_MCMC_run): Ubiquinone and other terpenoid-quinone biosynthesis
Organism: Escherichia coli O55:H7 str. CB9615
16 reactions and 18 genes.
The model file names no subsystems; reactions are grouped by the subsystem or pathway that their identifiers have in BiGG, VMH, KEGG or MetaCyc, so a group may be only a fragment of its pathway.

reaction | equation | compartment | EC | gene rule | PMID
rxn00527_c0: L-Tyrosine:2-oxoglutarate aminotransferase | 2-Oxoglutarate + L-Tyrosine <=> L-Glutamate + p-hydroxyphenylpyruvate | cytosol_0 | 2.6.1.1, 2.6.1.5, 2.6.1.57 | (fig|701177.3.peg.1147) or (fig|701177.3.peg.4879) or (unknown gene and (fig|701177.3.peg.2561)) | -
rxn00966_c0: chorismate pyruvate-lyase (4-hydroxybenzoate-forming) | Chorismate => Pyruvate + 4-Hydroxybenzoate | cytosol_0 | 4.1.3.40 | fig|701177.3.peg.4864 | -
rxn05034_c0: solanesyl-diphosphate:4-hydroxybenzoate nonaprenyltransferase | 4-Hydroxybenzoate + Solanesyl diphosphate <=> PPi + H+ + Nonaprenyl-4-hydroxybenzoate | cytosol_0 | 2.5.1.39 | fig|701177.3.peg.4865 | -
rxn03893_c0: all trans octaprenyl diphosphate 4 hydroxybenzoate 3 octaprenyltransferase | 4-Hydroxybenzoate + Farnesylfarnesylgeraniol => PPi + H+ + 3-Octaprenyl-4-hydroxybenzoate | cytosol_0 | 2.5.1.-, 2.5.1.39 | fig|701177.3.peg.4865 | -
rxn03393_c0: 3 octaprenyl 4 hydroxybenzoate carboxy lyase | H+ + 3-Octaprenyl-4-hydroxybenzoate => CO2 + 2-Octaprenylphenol | cytosol_0 | 4.1.1.- | (fig|701177.3.peg.4649) or (fig|701177.3.peg.3400) or (fig|701177.3.peg.2880) | -
rxn03394_c0: rxn03394 | NADPH + O2 + H+ + 2-Octaprenylphenol => H2O + NADP + 2-Octaprenyl-6-hydroxyphenol | cytosol_0 | 1.14.13.- | fig|701177.3.peg.4643 | -
rxn03395_c0: S adenosyl L methionine 3 all trans octaprenylbenzene 1 2 diol 2 O methyltransferase | S-Adenosyl-L-methionine + 2-Octaprenyl-6-hydroxyphenol <=> S-Adenosyl-homocysteine + H+ + 2-Octaprenyl-6-methoxyphenol | cytosol_0 | 2.1.1.222 | fig|701177.3.peg.2794 | -
rxn11946_c0: 3-demethylubiquinone-9 3-o-methyltransferase | S-Adenosyl-L-methionine + 2-Octaprenyl-3-methyl-5-hydroxy-6-methoxy-1,4-benzoquinone <=> S-Adenosyl-homocysteine + H+ + Ubiquinone-8 | cytosol_0 | 2.1.1.64 | fig|701177.3.peg.2794 | -
rxn01258_c0: Chorismate hydroxymutase | Chorismate <=> Isochorismate | cytosol_0 | 5.4.4.2, 5.4.99.6 | (fig|701177.3.peg.2833) or (fig|701177.3.peg.754) or (fig|701177.3.peg.2833) or (fig|701177.3.peg.2833) | -
rxn11702_c0: 2 succinyl 5 enolpyruvyl 6 hydroxy 3 cyclohexene 1 carboxylate synthase | 2-Oxoglutarate + H+ + Isochorismate => CO2 + 2-Succinyl-5-enolpyruvyl-6-hydroxy-3-cyclohexene-1-carboxylate | cytosol_0 | 2.2.1.9 | fig|701177.3.peg.2832 | -
rxn11703_c0: 2-succinyl-6-hydroxy-2,4-cyclohexadiene-1-carboxylate synthase | 2-Succinyl-5-enolpyruvyl-6-hydroxy-3-cyclohexene-1-carboxylate => Pyruvate + SHCHC | cytosol_0 | 4.2.99.20 | fig|701177.3.peg.2831 | -
rxn02832_c0: 1R 6R 6 hydroxy 2 succinylcyclohexa 2 4 diene 1 carboxylate hydrolyase 2 succinylbenzoate forming | SHCHC => H2O + Succinylbenzoate | cytosol_0 | 4.2.1.113 | fig|701177.3.peg.2829 | -
rxn02831_c0: O-Succinylbenzoate:CoA ligase (AMP-forming) | ATP + CoA + Succinylbenzoate => PPi + AMP + H+ + Succinylbenzoyl-CoA | cytosol_0 | 6.2.1.26 | fig|701177.3.peg.2828 | -
rxn05024_c0: 4 2 carboxyphenyl 4 oxobutanoyl CoA dehydratase cyclizing | H+ + Succinylbenzoyl-CoA => H2O + 1,4-Dihydroxy-2-naphthoyl-CoA | cytosol_0 | 4.1.3.36 | fig|701177.3.peg.2830 | -
rxn03397_c0 | S-Adenosyl-L-methionine + 2-Octaprenyl-6-methoxy-1,4-benzoquinone => S-Adenosyl-homocysteine + H+ + 2-Octaprenyl-3-methyl-6-methoxy-1,4-benzoquinone | cytosol_0 | 2.1.1.201 | unknown gene | -
rxn04139_c0: 2 Octaprenyl 3 methyl 6 methoxy 1 4 benzoquinone NADPH2 oxygen oxidoreductase | NADPH + O2 + H+ + 2-Octaprenyl-3-methyl-6-methoxy-1,4-benzoquinone => H2O + NADP + 2-Octaprenyl-3-methyl-5-hydroxy-6-methoxy-1,4-benzoquinone | cytosol_0 | 1.14.13.- | fig|701177.3.peg.826 | -

Genes: fig|701177.3.peg.2794, fig|701177.3.peg.4865, fig|701177.3.peg.2831, fig|701177.3.peg.1147, fig|701177.3.peg.4879, fig|701177.3.peg.2561, fig|701177.3.peg.4864, fig|701177.3.peg.826, fig|701177.3.peg.4649, fig|701177.3.peg.3400, fig|701177.3.peg.2880, fig|701177.3.peg.2832, fig|701177.3.peg.2830, fig|701177.3.peg.4643, fig|701177.3.peg.2828, fig|701177.3.peg.2833, fig|701177.3.peg.754, fig|701177.3.peg.2829